bin48.fa_assembly.RAST.mdl (vicru93/Community-scale-metabolic-modelling-in-AD): Murein Recycling
Organism: an organism or community that the file does not name
7 reactions and 12 genes.
The model file names no subsystems; reactions are grouped by the subsystem or pathway that their identifiers have in BiGG, VMH, KEGG or MetaCyc, so a group may be only a fragment of its pathway.

1. murein D,D-endopeptidase (murein4px4p) (periplasm) (rxn08895_c0)
   H2O + two disacharide linked murein units, tetrapeptide corsslinked tetrapeptide (A2pm->D-ala) (middle of chain) <=> two linked disacharide tetrapeptide murein units (uncrosslinked, middle of chain)  (cytosol)
   Genes: bin48.fa_assembly.RAST.CDS.2101_mRNA and bin48.fa_assembly.RAST.CDS.2101 and bin48.fa_assembly.RAST.CDS.658_mRNA and bin48.fa_assembly.RAST.CDS.658
   MetaNetX MNXR101434

2. UDP-N-acetylmuramoyl-L-alanyl-D-gamma-glutamyl-meso-2,6-diaminopimelate-D-alanine L,D-carboxypeptidase (rxn09359_c0)
   H2O + UDP-N-acetylmuramoyl-L-alanyl-D-gamma-glutamyl-meso-2,6-diaminopimelate-D-alanine <=> D-Alanine + UDP-N-acetylmuramoyl-L-alanyl-D-gamma-glutamyl-meso-2-6-diaminopimelate  (cytosol)
   Genes: bin48.fa_assembly.RAST.CDS.563 and bin48.fa_assembly.RAST.CDS.2470 and bin48.fa_assembly.RAST.CDS.2470_mRNA and bin48.fa_assembly.RAST.CDS.563_mRNA
   MetaNetX MNXR136006

3. N-Acetyl-D-glucosamine(anhydrous)N-Acetylmuramyl-tripeptide amidase (rxn08073_c0)
   H2O + N-Acetyl-D-glucosamine(anhydrous)N-Acetylmuramyl-tripeptide <=> L-alanine-D-glutamate-meso-2,6-diaminoheptanedioate + N-Acetyl-D-glucosamine(anhydrous)N-Acetylmuramic acid  (cytosol)
   Genes: bin48.fa_assembly.RAST.CDS.737_mRNA and bin48.fa_assembly.RAST.CDS.1508 and bin48.fa_assembly.RAST.CDS.737 and bin48.fa_assembly.RAST.CDS.1508_mRNA
   MetaNetX MNXR95543

4. anhydrous-N-Acetylmuramyl-tripeptide amidase (rxn08123_c0)
   H2O + 1,6-anhydrous-N-Acetylmuramyl-tripeptide <=> L-alanine-D-glutamate-meso-2,6-diaminoheptanedioate + 1,6-anhydrous-N-Acetylmuramate  (cytosol)
   Genes: bin48.fa_assembly.RAST.CDS.737_mRNA and bin48.fa_assembly.RAST.CDS.1508 and bin48.fa_assembly.RAST.CDS.737 and bin48.fa_assembly.RAST.CDS.1508_mRNA
   MetaNetX MNXR95792

5. anhydrous-N-Acetylmuramyl-tetrapeptide amidase (rxn08124_c0)
   H2O + 1,6-anhydrous-N-Acetylmuramyl-tetrapeptide <=> L-alanine-D-glutamate-meso-2,6-diaminoheptanedioate-D-alanine + 1,6-anhydrous-N-Acetylmuramate  (cytosol)
   Genes: bin48.fa_assembly.RAST.CDS.737_mRNA and bin48.fa_assembly.RAST.CDS.1508 and bin48.fa_assembly.RAST.CDS.737 and bin48.fa_assembly.RAST.CDS.1508_mRNA
   MetaNetX MNXR95793

6. N-Acetyl-D-glucosamine(anhydrous)N-Acetylmuramyl-tetrapeptide amidase (rxn08076_c0)
   H2O + N-Acetyl-D-glucosamine(anhydrous)N-Acetylmuramyl-tetrapeptide <=> L-alanine-D-glutamate-meso-2,6-diaminoheptanedioate-D-alanine + N-Acetyl-D-glucosamine(anhydrous)N-Acetylmuramic acid  (cytosol)
   Genes: bin48.fa_assembly.RAST.CDS.737_mRNA and bin48.fa_assembly.RAST.CDS.1508 and bin48.fa_assembly.RAST.CDS.737 and bin48.fa_assembly.RAST.CDS.1508_mRNA
   MetaNetX MNXR95546

7. murein D,D-endopeptidase (murein4px4px4p) (periplasm) (rxn08898_c0)
   H2O + three disacharide linked murein units (tetrapeptide crosslinked tetrapeptide (A2pm->D-ala) & tetrapeptide corsslinked tetrapeptide (A2pm->D-ala)) (middle of chain) <=> three disacharide linked murein units (tetrapeptide crosslinked tetrapeptide (A2pm->D-ala), one uncrosslinked tetrapaptide) (middle of chain)  (cytosol)
   Genes: bin48.fa_assembly.RAST.CDS.2101_mRNA and bin48.fa_assembly.RAST.CDS.2101 and bin48.fa_assembly.RAST.CDS.658_mRNA and bin48.fa_assembly.RAST.CDS.658
   MetaNetX MNXR101437